filtered-Reactions.tbl (DriesClose/Validation-PaRMMoSaHN): D-galactosamine and N-acetyl-D-galactosamine degradation
Organism: an organism or community that the file does not name
3 reactions and 2 genes.

1. D-tagatose 1,6-bisphosphate D-glyceraldehyde-3-phosphate-lyase (glycerone-phosphate-forming), EC 4.1.2.40
   D-Tagatose 1,6-biphosphate <-> Glycerone-phosphate + Glyceraldehyde3-phosphate  (cytosol)
   Genes: EGBHEG_04745

2. N-Acetyl-D-glucosamine-6-phosphate amidohydrolase, EC 3.5.1.25, 3.5.1.80
   H2O + N-Acetyl-D-glucosamine 6-phosphate -> Acetate + D-Glucosamine phosphate  (cytosol)
   Genes: EGBHEG_08640

3. N-Acetyl-D-galactosamine 6-phosphate amidohydrolase, EC 3.5.1.25, 3.5.1.80
   H2O + N-Acetyl-D-galactosamine 6-phosphate <-> Acetate + D-Galactosamine 6-phosphate  (cytosol)
   Genes: EGBHEG_08640